Valine, leucine and isoleucine biosynthesis in Acinetobacter sp. N54.MGS-139
Subsystem of 1637509.0 (lanl/friendlyNets), a genome-scale metabolic model of Acinetobacter sp. N54.MGS-139. It holds 11 reactions and 8 genes.
The model file names no subsystems; reactions are grouped by the subsystem or pathway that their identifiers have in BiGG, VMH, KEGG or MetaCyc, so a group may be only a fragment of its pathway.

1. acetyl-CoA:3-methyl-2-oxobutanoate C-acetyltransferase (thioester-hydrolysing, carboxymethyl-forming), EC 2.3.3.13, 4.1.3.12
   H2O + Acetyl-CoA + 3-Methyl-2-oxobutanoate → 2-Isopropylmalate + CoA + H+  (cytosol)
   Genes: WP_032005622.1

2. 2-Isopropylmalate hydro-lyase, EC 4.2.1.33
   2-Isopropylmalate ⇌ H2O + 2-Isopropylmaleate  (cytosol)
   Genes: WP_002114814.1 or WP_002115007.1 or (WP_002114814.1 and WP_002115007.1)

3. 3-Isopropylmalate hydro-lyase, EC 4.2.1.33
   3-Isopropylmalate ⇌ 2-Isopropylmaleate + H2O  (cytosol)
   Genes: WP_002114814.1 or WP_002115007.1 or (WP_002114814.1 and WP_002115007.1)

4. (R)-2,3-Dihydroxy-3-methylpentanoate:NADP+ oxidoreductase (isomerizing), EC 1.1.1.86
   2,3-Dihydroxy-3-methylvalerate + NADP ⇌ (R)-3-Hydroxy-3-methyl-2-oxopentanoate + NADPH + H+  (cytosol)
   Genes: WP_002115094.1

5. 3-Isopropylmalate:NAD+ oxidoreductase, EC 1.1.1.85
   NAD + 3-Isopropylmalate ⇌ 2-isopropyl-3-oxosuccinate + NADH + H+  (cytosol)
   Genes: WP_002114882.1

6. 2-Oxo-4-methyl-3-carboxypentanoate decarboxylation
   H+ + 2-isopropyl-3-oxosuccinate → CO2 + 4MOP  (cytosol)

7. (R)-2,3-Dihydroxy-3-methylpentanoate hydro-lyase, EC 4.2.1.9
   2,3-Dihydroxy-3-methylvalerate → H2O + 3MOP  (cytosol)
   Genes: WP_032007456.1

8. (2R,3S)-3-methylmalate:NAD+ oxidoreductase, EC 1.1.1.85
   NADH + CO2 + 2-Oxobutyrate ⇌ D-erythro-3-Methylmalate + NAD  (cytosol)
   Genes: WP_002114882.1

9. (R)-2,3-Dihydroxy-3-methylbutanoate:NADP+ oxidoreductase (isomerizing), EC 1.1.1.86
   NADP + 2,3-Dihydroxy-isovalerate ⇌ 2-Oxo-3-hydroxyisovalerate + NADPH + H+  (cytosol)
   Genes: WP_002115094.1

10. pyruvate:2-oxobutanoate acetaldehydetransferase (decarboxylating), EC 2.2.1.6
   Pyruvate + H+ + 2-Oxobutyrate → 2-Aceto-2-hydroxybutanoate + CO2  (cytosol)
   Genes: WP_002114824.1 or WP_017482044.1

11. (S)-2-Aceto-2-hydroxybutanoate:NADP+ oxidoreductase (isomerizing), EC 1.1.1.86, 5.4.99.3
   2-Aceto-2-hydroxybutanoate → (R)-3-Hydroxy-3-methyl-2-oxopentanoate  (cytosol)

Genes: WP_032005622.1, WP_002115094.1, WP_002114814.1, WP_002115007.1, WP_002114882.1, WP_032007456.1, WP_002114824.1, WP_017482044.1